A KEGG organism pathway
Organism: Leifsonia sp. McL0608 (Prokaryotes > Bacteria > Actinomycetota > Leifsonia)
The steps and any description are KEGG's general ones. This genome's genes are matched to them by orthology.
Only part of this genome's gene assignments is listed here.

Reaction sequence 1 (genes listed for only part of it)
(1) D-Fructose 6-phosphate => D-Glucosamine 6-phosphate. Reaction R00768.
(2) D-Glucosamine 6-phosphate <=> alpha-D-Glucosamine 1-phosphate. Reaction R02060.
(3) alpha-D-Glucosamine 1-phosphate => N-Acetyl-alpha-D-glucosamine 1-phosphate. Acetyl-CoA + alpha-D-Glucosamine 1-phosphate <=> CoA + N-Acetyl-alpha-D-glucosamine 1-phosphate (R05332, EC 2.3.1.157). Catalysed by bifunctional UDP-N-acetylglucosamine pyrophosphorylase / glucosamine-1-phosphate N-acetyltransferase: glmU (AAYO93_05365).
(4) N-Acetyl-alpha-D-glucosamine 1-phosphate => UDP-N-acetyl-alpha-D-glucosamine. UTP + N-Acetyl-alpha-D-glucosamine 1-phosphate <=> Diphosphate + UDP-N-acetyl-alpha-D-glucosamine (R00416, EC 2.7.7.23). Catalysed by bifunctional UDP-N-acetylglucosamine pyrophosphorylase / glucosamine-1-phosphate N-acetyltransferase: glmU.

Further reactions
alpha-D-Glucose 6-phosphate <=> D-Glucose 1-phosphate. D-Glucose 1-phosphate <=> alpha-D-Glucose 6-phosphate (R00959, EC 5.4.2.2). Catalysed by phosphoglucomutase: pgm (AAYO93_00170).
UDP-glucose <=> UDP-alpha-D-galactose (R00291, EC 5.1.3.2). Catalysed by UDP-glucose 4-epimerase: galE (AAYO93_04650).

The pathway described above: Amino sugar and nucleotide sugar metabolism - Leifsonia sp. McL0608
KEGG pathway leil00520
Class: Metabolism > Glycan biosynthesis and metabolism

Modules complete in this genome
UDP-GlcNAc biosynthesis, prokaryotes, Fru-6P => UDP-GlcNAc (M00909)
UDP-MurNAc biosynthesis, Fru-6P => UDP-MurNAc (M00995)
